RECON4_modified (SysBioChalmers/EnzymeConstrained_humanModels): Transport, golgi apparatus
Organism: an organism or community that the file does not name
40 reactions and 3 genes.

reaction | equation | compartment | EC | gene rule | PMID
Blood Group Intracellular Transport | type III A glycolipid [Golgi apparatus] <=> type III A glycolipid [cytosol] | several | - | - | -
Blood Group Intracellular Transport | type IIIAb [Golgi apparatus] <=> type IIIAb [cytosol] | several | - | - | -
N-Acetyl-Galactosamine Intracellular Transport | N-acetylgalactosamine [Golgi apparatus] <=> N-acetylgalactosamine [cytosol] | several | - | - | -
Blood Group Intracellular Transport | 3,8-LD1 [Golgi apparatus] <=> 3,8-LD1 [cytosol] | several | - | - | -
Blood Group Intracellular Transport | VI3NeuAc-nLc6Cer [Golgi apparatus] <=> VI3NeuAc-nLc6Cer [cytosol] | several | - | - | -
Choline Intracellular Transport | choline [Golgi apparatus] <=> choline [cytosol] | several | - | - | -
Cholesterol Efflux (ATP Depedent), Golgi Apparatus | ATP [cytosol] + cholesterol [Golgi apparatus] + H2O [cytosol] => ADP [cytosol] + cholesterol [cytosol] + H+ [cytosol] + Pi [cytosol] | several | 2.8.2.2 | ABCA1 | 10655069, 12600718
Blood Group Intracellular Transport | III3Fuc-nLc6Cer [Golgi apparatus] <=> III3Fuc-nLc6Cer [cytosol] | several | 6.3.2.17 | - | -
Blood Group Intracellular Transport | glycolipid [Golgi apparatus] <=> glycolipid [cytosol] | several | - | - | -
Blood Group Intracellular Transport | fucacgalfucgalacglcgalgluside heparan sulfate [Golgi apparatus] <=> fucacgalfucgalacglcgalgluside heparan sulfate [cytosol] | several | 2.5.1.29 | - | -
Blood Group Intracellular Transport | IV3NeuAc,III3Fuc-nLc4Cer [Golgi apparatus] <=> IV3NeuAc,III3Fuc-nLc4Cer [cytosol] | several | - | - | -
Blood Group Intracellular Transport | IV3Neu5Ac,III4Fuc-Lc4Cer [Golgi apparatus] <=> IV3Neu5Ac,III4Fuc-Lc4Cer [cytosol] | several | 6.3.3.2 | - | -
Blood Group Intracellular Transport | Ley Glycolipid [Golgi apparatus] <=> Ley Glycolipid [cytosol] | several | - | - | -
Blood Group Intracellular Transport | fucfuc132galacglcgal14acglcgalgluside heparan sulfate [Golgi apparatus] <=> fucfuc132galacglcgal14acglcgalgluside heparan sulfate [cytosol] | several | - | - | -
Blood Group Intracellular Transport | fucfucfucgalacglc13galacglcgal14acglcgalgluside heparan sulfate [Golgi apparatus] <=> fucfucfucgalacglc13galacglcgal14acglcgalgluside heparan sulfate [cytosol] | several | - | - | -
Blood Group Intracellular Transport | fucfucfucgalacglcgal14acglcgalgluside heparan sulfate [Golgi apparatus] <=> fucfucfucgalacglcgal14acglcgalgluside heparan sulfate [cytosol] | several | - | - | -
Blood Group Intracellular Transport | Leb Glycolipid [Golgi apparatus] <=> Leb Glycolipid [cytosol] | several | 3.2.1.51 | - | -
Blood Group Intracellular Transport | lacto-N-fucopentaosyl-III-ceramide [Golgi apparatus] <=> lacto-N-fucopentaosyl-III-ceramide [cytosol] | several | 3.2.1.51 | - | -
Blood Group Intracellular Transport | fucgalfucgalacglcgalgluside heparan sulfate [Golgi apparatus] <=> fucgalfucgalacglcgalgluside heparan sulfate [cytosol] | several | - | - | -
Blood Group Intracellular Transport | galfuc12gal14acglcgalgluside heparan sulfate [Golgi apparatus] <=> galfuc12gal14acglcgalgluside heparan sulfate [cytosol] | several | 3.2.1.23 | - | -
Blood Group Intracellular Transport | galfucgalacglcgal14acglcgalgluside heparan sulfate [Golgi apparatus] <=> G00083 [cytosol] | several | 3.2.1.23 | - | -
Blood Group Intracellular Transport | galgalfucfucgalacglcgalacglcgal14acglcgalgluside heparan sulfate [Golgi apparatus] <=> galgalfucfucgalacglcgalacglcgal14acglcgalgluside heparan sulfate [cytosol] | several | 3.2.1.23 | - | -
Transport of Galactosyl Glucosyl Ceramide | Galactosyl Glucosyl Ceramide [cytosol] <=> Galactosyl Glucosyl Ceramide [Golgi apparatus] | several | 3.2.1.23 | - | -
Transport of Guanosine-5'-Diphosphate | GDP [cytosol] <=> GDP [Golgi apparatus] | several | 2.1.2.10 | - | -
Proton Diffusion, Golgi Apparatus | H+ [Golgi apparatus] <=> H+ [cytosol] | several | 1.1.1.225 | - | -
Potassium Transport via Proton Antiport | H+ [Golgi apparatus] + K+ [cytosol] <=> H+ [cytosol] + K+ [Golgi apparatus] | several | 2.3.1.85 | SLC9A7 or SLC9A8 | 11279194, 15522866
Sodium Proton Antiporter (H:Na Is 1:1) | H+ [Golgi apparatus] + Na+ [cytosol] <=> H+ [cytosol] + Na+ [Golgi apparatus] | several | - | SLC9A7 or SLC9A8 | 11279194, 15522866
Phosphatidate Scramblase | phosphatidate-LD-TAG pool [cytosol] <=> phosphatidate-LD-TAG pool [Golgi apparatus] | several | - | - | 10856717
Phosphatidylserine Scramblase | PS-LD pool [cytosol] <=> PS-LD pool [Golgi apparatus] | several | - | - | 10856717
Ser/Thr Transport (from Golgi to Lysosome) | Protein-Linked Serine Or Threonine Residue (O-Glycosylation Site) [Golgi apparatus] <=> Protein-Linked Serine Or Threonine Residue (O-Glycosylation Site) [lysosome] | several | - | - | 10811962, 11161786
UDPglca Golgi Transport via UMP Antiport | UDP-glucuronate [Golgi apparatus] + UMP [cytosol] <=> UDP-glucuronate [cytosol] + UMP [Golgi apparatus] | several | - | - | -
Transport of gncore  1, Golgi Apparatus | glcnac-alpha-1,4-core 1 [Golgi apparatus] <=> glcnac-alpha-1,4-core 1 [cytosol] | several | - | - | -
Phytoceramide Transport, Golgi Apparatus | Phytoceramide [cytosol] => Phytoceramide [Golgi apparatus] | several | - | - | -
Sphinganine Intracellular Transport | sphinganine [cytosol] <=> sphinganine [Golgi apparatus] | several | - | - | -
Sphingosine Intracellular Transport | sphingosine [cytosol] <=> sphingosine [Golgi apparatus] | several | - | - | -
Dihydroceramide Transport, Golgi Apparatus | dihydroceramide pool [cytosol] => dihydroceramide pool [Golgi apparatus] | several | - | - | -
Phytosphingosine Transport, from Golgi to Cytosol (Flippase?) | Phytosphingosine [Golgi apparatus] => Phytosphingosine [cytosol] | several | - | - | -
Fatty Acid Intracellular Transport | R Total [cytosol] <=> R Total [Golgi apparatus] | several | - | - | -
Transport of Gd1A | GD1a [Golgi apparatus] => GD1a [cytosol] | several | - | - | -
ADP/ATP Transporter, Golgi | ADP [Golgi apparatus] + ATP [cytosol] => ADP [cytosol] + ATP [Golgi apparatus] | several | - | - | -